Novobiocin biosynthesis in Candidatus Portiera aleyrodidarum BT-B-HRs
Subsystem of Path2Models BMID000000142370, a genome-scale metabolic model of Candidatus Portiera aleyrodidarum BT-B-HRs. It holds 1 reaction and 1 gene.
The model assigns no subsystems; reactions are grouped by the KEGG pathway of their KEGG reaction, so a group may be only a fragment of its pathway. Arrows are two-way because the pipeline did not curate directions.

reaction | equation | compartment | EC | gene rule | PMID
MNXR32524_i: L-tyrosine:2-oxoglutarate aminotransferase | 2-oxoglutarate + L-tyrosine zwitterion <=> 3-(4-hydroxyphenyl)pyruvate + L-glutamate | intracellular | 2.6.1.1, 2.6.1.5, 2.6.1.57, 2.6.1.9 | C530_264 | -